Roseibacterium-elongatum (paromita98/RECONSTRUCTION-OF-GENOME-SCALE-METABOLIC-MODEL): fatty acid elongation -- saturated
Organism: Roseicyclus elongatus
62 reactions and 9 genes.

reaction | equation | compartment | EC | gene rule | PMID
Dodecanoyl-[acyl-carrier protein]:malonyl-CoA C-acyltransferase(decarboxylating, oxoacyl- and enoyl-reducing) | H+ + NADH + (2E)-Dodecenoyl-[acp] => NAD + Dodecanoyl-ACP | cytosol | 1.3.1.9 | NZ_CP004372_1_2339154_2339912 or NZ_CP004372_1_2574531_2573767 or NZ_CP004372_1_564918_566282 or NZ_CP004372_1_686405_685023 | -
dodecanoyl-[acyl-carrier-protein]:malonyl-[acyl-carrier-protein] C-acyltransferase (decarboxylating) | H+ + Dodecanoyl-ACP + Malonyl-acyl-carrierprotein- => CO2 + 3-oxotetradecanoyl-acp + ACP | cytosol | 2.3.1.179, 2.3.1.41 | NZ_CP004372_1_2315392_2316636 or NZ_CP004372_1_2337921_2339135 or NZ_CP004372_1_2444544_2443573 or NZ_CP004372_1_2865011_2863818 or NZ_CP004372_1_564918_566282 or NZ_CP004372_1_686405_685023 | -
(3R)-3-Hydroxytetradecanoyl-[acyl-carrier-protein]:NADP+ oxidoreductase | NADP + HMA <=> H+ + NADPH + 3-oxotetradecanoyl-acp | cytosol | 1.1.1.100 | NZ_CP004372_1_2314027_2314761 or NZ_CP004372_1_564918_566282 or NZ_CP004372_1_686405_685023 | -
(3R)-3-Hydroxybutanoyl-[acyl-carrier-protein] hydro-lyase | (R)-3-Hydroxybutanoyl-[acyl-carrier protein] => H2O + But-2-enoyl-[acyl-carrier protein] | cytosol | 4.2.1.59, 4.2.1.58, 4.2.1.60, 4.2.1.61 | - | -
Butyryl-[acyl-carrier protein]:malonyl-CoA C-acyltransferase(decarboxylating, oxoacyl- and enoyl-reducing) | H+ + NADH + But-2-enoyl-[acyl-carrier protein] => NAD + Butyryl-ACP | cytosol | 1.3.1.9 | NZ_CP004372_1_2339154_2339912 or NZ_CP004372_1_2574531_2573767 or NZ_CP004372_1_564918_566282 or NZ_CP004372_1_686405_685023 | -
butyryl-[acyl-carrier protein]:malonyl-[acyl-carrier-protein] C-acyltransferase (decarboxylating) | H+ + Butyryl-ACP + Malonyl-acyl-carrierprotein- => CO2 + 3-Oxohexanoyl-[acp] + ACP | cytosol | 2.3.1.179, 2.3.1.41 | NZ_CP004372_1_2315392_2316636 or NZ_CP004372_1_2337921_2339135 or NZ_CP004372_1_2444544_2443573 or NZ_CP004372_1_2865011_2863818 or NZ_CP004372_1_564918_566282 or NZ_CP004372_1_686405_685023 | -
(3R)-3-Hydroxyhexanoyl-[acyl-carrier-protein]:NADP+ oxidoreductase | NADP + D-3-Hydroxyhexanoyl-[acp] <=> H+ + NADPH + 3-Oxohexanoyl-[acp] | cytosol | 1.1.1.100 | NZ_CP004372_1_2314027_2314761 or NZ_CP004372_1_564918_566282 or NZ_CP004372_1_686405_685023 | -
3-hydroxyacyl-[acyl-carrier-protein] dehydratase (n-C4:0) | (R)-3-Hydroxyacyl-[acyl-carrier protein] <=> H2O + But-2-enoyl-[acyl-carrier protein] | cytosol | 4.2.1.59, 4.2.1.58, 4.2.1.60, 4.2.1.61 | - | -
(3R)-3-Hydroxybutanoyl-[acyl-carrier-protein] hydro-lyase | D-3-Hydroxyhexanoyl-[acp] <=> H2O + (2E)-Hexenoyl-[acp] | cytosol | 2.3.1.86 | NZ_CP004372_1_564918_566282 or NZ_CP004372_1_686405_685023 | -
Hexanoyl-[acyl-carrier protein]:malonyl-CoA C-acyltransferase(decarboxylating, oxoacyl- and enoyl-reducing) | H+ + NADH + (2E)-Hexenoyl-[acp] => NAD + Hexanoyl-ACP | cytosol | 1.3.1.9 | NZ_CP004372_1_2339154_2339912 or NZ_CP004372_1_2574531_2573767 or NZ_CP004372_1_564918_566282 or NZ_CP004372_1_686405_685023 | -
hexanoyl-[acyl-carrier protein]:malonyl-[acyl-carrier-protein] C-acyltransferase (decarboxylating) | H+ + Hexanoyl-ACP + Malonyl-acyl-carrierprotein- => CO2 + 3-oxooctanoyl-acp + ACP | cytosol | 2.3.1.179, 2.3.1.41 | NZ_CP004372_1_2315392_2316636 or NZ_CP004372_1_2337921_2339135 or NZ_CP004372_1_2444544_2443573 or NZ_CP004372_1_2865011_2863818 or NZ_CP004372_1_564918_566282 or NZ_CP004372_1_686405_685023 | -
(3R)-3-Hydroxyoctanoyl-[acyl-carrier-protein]:NADP+ oxidoreductase | NADP + (R)-3-Hydroxyoctanoyl-[acyl-carrier protein] <=> H+ + NADPH + 3-oxooctanoyl-acp | cytosol | 1.1.1.100 | NZ_CP004372_1_2314027_2314761 or NZ_CP004372_1_564918_566282 or NZ_CP004372_1_686405_685023 | -
Hexanoyl-[acyl-carrier protein]:oxoacyl- and enoyl-reducing and thioester-hydrolysing) | H+ + NADPH + (2E)-Hexenoyl-[acp] => NADP + Hexanoyl-ACP | cytosol | 2.3.1.86, 2.3.1.85 | NZ_CP004372_1_2574531_2573767 or NZ_CP004372_1_564918_566282 or NZ_CP004372_1_686405_685023 | -
(3R)-3-Hydroxypalmitoyl-[acyl-carrier-protein] hydro-lyase | R-3-hydroxypalmitoyl-acyl-carrierprotein- <=> H2O + (2E)-Hexadecenoyl-[acp] | cytosol | 2.3.1.86 | NZ_CP004372_1_564918_566282 or NZ_CP004372_1_686405_685023 | -
Hexadecanoyl-[acyl-carrier protein]:malonyl-CoA C-acyltransferase(decarboxylating, oxoacyl- and enoyl-reducing) | H+ + NADH + (2E)-Hexadecenoyl-[acp] => NAD + hexadecanoyl-acp | cytosol | 1.3.1.9 | NZ_CP004372_1_2339154_2339912 or NZ_CP004372_1_2574531_2573767 or NZ_CP004372_1_564918_566282 or NZ_CP004372_1_686405_685023 | -
trans hexadecenoyl-[acp] reductase | H+ + NADH + (2E)-Hexadecenoyl-[acp] => NAD + Palmitoyl-ACP | cytosol | 1.3.1.9 | NZ_CP004372_1_2339154_2339912 or NZ_CP004372_1_2574531_2573767 | -
3-oxoacyl-[acyl-carrier-protein] synthase (n-C18:0) | H+ + Malonyl-acyl-carrierprotein- + Palmitoyl-ACP => CO2 + ACP + 3-Oxooctadecanoyl-[acyl-carrier protein] | cytosol | 2.3.1.179, 2.3.1.41 | NZ_CP004372_1_2315392_2316636 or NZ_CP004372_1_2337921_2339135 or NZ_CP004372_1_2865011_2863818 | -
3-oxoacyl-[acyl-carrier-protein] reductase (n-C18:0) | H+ + NADPH + 3-Oxooctadecanoyl-[acyl-carrier protein] <=> NADP + R-3-Hydroxyoctadecanoyl-acyl-carrierprotein- | cytosol | 1.1.1.100 | NZ_CP004372_1_2314027_2314761 | -
3-hydroxyacyl-[acyl-carrier-protein] dehydratase (n-C18:0) | R-3-Hydroxyoctadecanoyl-acyl-carrierprotein- => H2O + trans-octadec-2-enoyl-[acyl-carrier protein] | cytosol | 4.2.1.59, 4.2.1.58, 4.2.1.60, 4.2.1.61 | - | -
trans hexadecenoyl-[acp] reductase (NADPH, B-specific) | H+ + NADPH + (2E)-Hexadecenoyl-[acp] <=> NADP + Palmitoyl-ACP | cytosol | 1.3.1.10, 1.3.1.104, 1.3.1.39 | NZ_CP004372_1_2574531_2573767 | -
(3R)-3-Hydroxybutanoyl-[acyl-carrier-protein] hydro-lyase | (R)-3-Hydroxyoctanoyl-[acyl-carrier protein] => H2O + (2E)-Octenoyl-[acp] | cytosol | 2.3.1.86 | NZ_CP004372_1_564918_566282 or NZ_CP004372_1_686405_685023 | -
Octanoyl-[acyl-carrier protein]:malonyl-CoA C-acyltransferase(decarboxylating, oxoacyl- and enoyl-reducing) | H+ + NADH + (2E)-Octenoyl-[acp] => NAD + Octanoyl-ACP | cytosol | 1.3.1.9 | NZ_CP004372_1_2339154_2339912 or NZ_CP004372_1_2574531_2573767 or NZ_CP004372_1_564918_566282 or NZ_CP004372_1_686405_685023 | -
Octanoyl-[acyl-carrier protein]:malonyl-[acyl-carrier-protein] C-acyltransferase (decarboxylating) | H+ + Octanoyl-ACP + Malonyl-acyl-carrierprotein- => CO2 + 3-oxodecanoyl-acp + ACP | cytosol | 2.3.1.179, 2.3.1.41 | NZ_CP004372_1_2315392_2316636 or NZ_CP004372_1_2337921_2339135 or NZ_CP004372_1_2444544_2443573 or NZ_CP004372_1_2865011_2863818 or NZ_CP004372_1_564918_566282 or NZ_CP004372_1_686405_685023 | -
(3R)-3-Hydroxydecanoyl-[acyl-carrier-protein]:NADP+ oxidoreductase | H+ + NADPH + 3-oxodecanoyl-acp => NADP + (R)-3-Hydroxydecanoyl-[acyl-carrier protein] | cytosol | 1.1.1.100 | NZ_CP004372_1_2314027_2314761 or NZ_CP004372_1_564918_566282 or NZ_CP004372_1_686405_685023 | -
(3R)-3-Hydroxybutanoyl-[acyl-carrier-protein] hydro-lyase | (R)-3-Hydroxydecanoyl-[acyl-carrier protein] <=> H2O + (2E)-Decenoyl-[acp] | cytosol | 2.3.1.86 | NZ_CP004372_1_564918_566282 or NZ_CP004372_1_686405_685023 | -
Decanoyl-[acyl-carrier protein]:malonyl-CoA C-acyltransferase(decarboxylating, oxoacyl- and enoyl-reducing) | H+ + NADH + (2E)-Decenoyl-[acp] => NAD + Decanoyl-ACP | cytosol | 1.3.1.9 | NZ_CP004372_1_2339154_2339912 or NZ_CP004372_1_2574531_2573767 or NZ_CP004372_1_564918_566282 or NZ_CP004372_1_686405_685023 | -
Decanoyl-[acyl-carrier protein]:malonyl-[acyl-carrier-protein] C-acyltransferase (decarboxylating) | H+ + Decanoyl-ACP + Malonyl-acyl-carrierprotein- => CO2 + 3-oxododecanoyl-acp + ACP | cytosol | 2.3.1.179, 2.3.1.41 | NZ_CP004372_1_2315392_2316636 or NZ_CP004372_1_2337921_2339135 or NZ_CP004372_1_2444544_2443573 or NZ_CP004372_1_2865011_2863818 or NZ_CP004372_1_564918_566282 or NZ_CP004372_1_686405_685023 | -
(3R)-3-Hydroxydodecanoyl-[acyl-carrier-protein]:NADP+ oxidoreductase | NADP + D-3-Hydroxydodecanoyl-[acp] <=> H+ + NADPH + 3-oxododecanoyl-acp | cytosol | 1.1.1.100 | NZ_CP004372_1_2314027_2314761 or NZ_CP004372_1_564918_566282 or NZ_CP004372_1_686405_685023 | -
Octanoyl-[acyl-carrier protein]:malonyl-CoA C-acyltransferase(decarboxylating, oxoacyl- and enoyl-reducing and thioester-hydrolysing) | H+ + NADPH + (2E)-Octenoyl-[acp] => NADP + Octanoyl-ACP | cytosol | 2.3.1.86, 2.3.1.85 | NZ_CP004372_1_2574531_2573767 or NZ_CP004372_1_564918_566282 or NZ_CP004372_1_686405_685023 | -
(3R)-3-Hydroxypalmitoyl-[acyl-carrier-protein] hydro-lyase | HMA <=> H2O + (2E)-Tetradecenoyl-[acp] | cytosol | 2.3.1.86 | NZ_CP004372_1_564918_566282 or NZ_CP004372_1_686405_685023 | -
Tetradecanoyl-[acyl-carrier protein]:malonyl-CoA C-acyltransferase(decarboxylating, oxoacyl- and enoyl-reducing) | H+ + NADH + (2E)-Tetradecenoyl-[acp] => NAD + Myristoyl-ACP | cytosol | 1.3.1.9 | NZ_CP004372_1_2339154_2339912 or NZ_CP004372_1_2574531_2573767 or NZ_CP004372_1_564918_566282 or NZ_CP004372_1_686405_685023 | -
Tetradecanoyl-[acyl-carrier protein]:malonyl-[acyl-carrier-protein] C-acyltransferase (decarboxylating) | H+ + Myristoyl-ACP + Malonyl-acyl-carrierprotein- => CO2 + 3-oxohexadecanoyl-acp + ACP | cytosol | 2.3.1.179, 2.3.1.41 | NZ_CP004372_1_2315392_2316636 or NZ_CP004372_1_2337921_2339135 or NZ_CP004372_1_2444544_2443573 or NZ_CP004372_1_2865011_2863818 or NZ_CP004372_1_564918_566282 or NZ_CP004372_1_686405_685023 | -
(3R)-3-Hydroxypalmitoyl-[acyl-carrier-protein]:NADP+ oxidoreductase | NADP + R-3-hydroxypalmitoyl-acyl-carrierprotein- <=> H+ + NADPH + 3-oxohexadecanoyl-acp | cytosol | 1.1.1.100 | NZ_CP004372_1_2314027_2314761 or NZ_CP004372_1_564918_566282 or NZ_CP004372_1_686405_685023 | -
(3R)-3-Hydroxybutanoyl-[acyl-carrier protein]:NADP+ oxidoreductase | NADP + (R)-3-Hydroxybutanoyl-[acyl-carrier protein] <=> H+ + NADPH + Acetoacetyl-ACP | cytosol | 1.1.1.100 | NZ_CP004372_1_2314027_2314761 or NZ_CP004372_1_564918_566282 or NZ_CP004372_1_686405_685023 | -
Dodecanoyl-[acyl-carrier protein]: malonyl-CoA C-acyltransferase(decarboxylating, oxoacyl- and enoyl-reducing and thioester-hydrolysing) | H+ + NADPH + (2E)-Dodecenoyl-[acp] => NADP + Dodecanoyl-ACP | cytosol | 2.3.1.86, 2.3.1.85 | NZ_CP004372_1_2574531_2573767 or NZ_CP004372_1_564918_566282 or NZ_CP004372_1_686405_685023 | -
acyl-[acyl-carrier-protein]:NAD+ oxidoreductase | H+ + NADH + trans-2,3-Dehydroacyl-[acyl-carrier protein] => NAD + Acyl-[acyl-carrier protein] | cytosol | 1.3.1.9 | NZ_CP004372_1_2339154_2339912 or NZ_CP004372_1_2574531_2573767 | -
Acyl-[acyl-carrier protein]:NADP+ oxidoreductase (A-specific) | H+ + NADPH + trans-2,3-Dehydroacyl-[acyl-carrier protein] => NADP + Acyl-[acyl-carrier protein] | cytosol | 1.3.1.10, 1.3.1.104, 1.3.1.39 | NZ_CP004372_1_2574531_2573767 | -
(3R)-3-Hydroxypalmitoyl-[acyl-carrier protein] hydro-lyase | R-3-hydroxypalmitoyl-acyl-carrierprotein- <=> H2O + 2-Hexadecenoyl-[acyl-carrier protein] | cytosol | 4.2.1.59, 4.2.1.58, 4.2.1.60, 4.2.1.61 | - | -
rxn07579 | H+ + NADH + (2E)-Octadecenoyl-[acp] => NAD + Stearoyl-[acyl-carrier protein] | cytosol | 1.3.1.9 | NZ_CP004372_1_2339154_2339912 or NZ_CP004372_1_2574531_2573767 | -
3-oxoacyl-[acyl-carrier-protein] synthase (n-C12:1) | H+ + Malonyl-acyl-carrierprotein- + cis-dec-3-enoyl-[acyl-carrier protein] => CO2 + ACP + 3-oxo-cis-dodec-5-enoyl-[acyl-carrier protein] | cytosol | 2.3.1.179, 2.3.1.41 | NZ_CP004372_1_2315392_2316636 or NZ_CP004372_1_2337921_2339135 or NZ_CP004372_1_2865011_2863818 | -
3-oxoacyl-[acyl-carrier-protein] reductase (n-C12:1) | H+ + NADPH + 3-oxo-cis-dodec-5-enoyl-[acyl-carrier protein] <=> NADP + (R)-3-hydroxy-cis-dodec-5-enoyl-[acyl-carrier protein] | cytosol | 1.1.1.100 | NZ_CP004372_1_2314027_2314761 | -
3-hydroxyacyl-[acyl-carrier-protein] dehydratase (n-C12:1) | (R)-3-hydroxy-cis-dodec-5-enoyl-[acyl-carrier protein] => H2O + trans-3-cis-5-dodecenoyl-[acyl-carrier protein] | cytosol | 4.2.1.59, 4.2.1.58, 4.2.1.60, 4.2.1.61 | - | -
enoyl-[acyl-carrier-protein] reductase (NADH) (n-C12:1) | H+ + NADH + trans-3-cis-5-dodecenoyl-[acyl-carrier protein] <=> NAD + cis-dodec-5-enoyl-[acyl-carrier protein] | cytosol | 1.3.1.9 | NZ_CP004372_1_2339154_2339912 or NZ_CP004372_1_2574531_2573767 | -
3-oxoacyl-[acyl-carrier-protein] synthase (n-C14:1) | H+ + Malonyl-acyl-carrierprotein- + cis-dodec-5-enoyl-[acyl-carrier protein] => CO2 + ACP + 3-oxo-cis-myristol-7-eoyl-[acyl-carrier protein] | cytosol | 2.3.1.179, 2.3.1.41 | NZ_CP004372_1_2315392_2316636 or NZ_CP004372_1_2337921_2339135 or NZ_CP004372_1_2865011_2863818 | -
3-oxoacyl-[acyl-carrier-protein] reductase (n-C14:1) | H+ + NADPH + 3-oxo-cis-myristol-7-eoyl-[acyl-carrier protein] <=> NADP + (R)-3-hydroxy-cis-myristol-7-eoyl-[acyl-carrier protein] | cytosol | 1.1.1.100 | NZ_CP004372_1_2314027_2314761 | -
3-hydroxyacyl-[acyl-carrier-protein] dehydratase (n-C14:1) | (R)-3-hydroxy-cis-myristol-7-eoyl-[acyl-carrier protein] => H2O + trans-3-cis-7-myristoleoyl-[acyl-carrier protein] | cytosol | 4.2.1.59, 4.2.1.58, 4.2.1.60, 4.2.1.61 | - | -
enoyl-[acyl-carrier-protein] reductase (NADH) (n-C14:1) | H+ + NADH + trans-3-cis-7-myristoleoyl-[acyl-carrier protein] <=> NAD + Tetradecenoyl-ACP | cytosol | 1.3.1.9 | NZ_CP004372_1_2339154_2339912 or NZ_CP004372_1_2574531_2573767 | -
3-oxoacyl-[acyl-carrier-protein] synthase (n-C16:1) | H+ + Malonyl-acyl-carrierprotein- + Tetradecenoyl-ACP => CO2 + ACP + 3-oxo-cis-palm-9-eoyl-[acyl-carrier protein] | cytosol | 2.3.1.179, 2.3.1.41 | NZ_CP004372_1_2315392_2316636 or NZ_CP004372_1_2337921_2339135 or NZ_CP004372_1_2865011_2863818 | -
3-oxoacyl-[acyl-carrier-protein] reductase (n-C16:1) | H+ + NADPH + 3-oxo-cis-palm-9-eoyl-[acyl-carrier protein] <=> NADP + (R)-3-hydroxy-cis-palm-9-eoyl-[acyl-carrier protein] | cytosol | 1.1.1.100 | NZ_CP004372_1_2314027_2314761 | -
3-hydroxyacyl-[acyl-carrier-protein] dehydratase (n-C16:1) | (R)-3-hydroxy-cis-palm-9-eoyl-[acyl-carrier protein] => H2O + trans-3-cis-9-palmitoleoyl-[acyl-carrier protein] | cytosol | 4.2.1.59, 4.2.1.58, 4.2.1.60, 4.2.1.61 | - | -
enoyl-[acyl-carrier-protein] reductase (NADH) (n-C16:1) | H+ + NADH + trans-3-cis-9-palmitoleoyl-[acyl-carrier protein] <=> NAD + Hexadecenoyl-ACP | cytosol | 1.3.1.9 | NZ_CP004372_1_2339154_2339912 or NZ_CP004372_1_2574531_2573767 | -
3-oxoacyl-[acyl-carrier-protein] synthase (n-C18:1) | H+ + Malonyl-acyl-carrierprotein- + Hexadecenoyl-ACP => CO2 + ACP + 3-oxo-cis-vacc-11-enoyl-[acyl-carrier protein] | cytosol | 2.3.1.179, 2.3.1.41 | NZ_CP004372_1_2315392_2316636 or NZ_CP004372_1_2337921_2339135 or NZ_CP004372_1_2865011_2863818 | -
3-oxoacyl-[acyl-carrier-protein] reductase (n-C18:1) | H+ + NADPH + 3-oxo-cis-vacc-11-enoyl-[acyl-carrier protein] <=> NADP + (R)-3-hydroxy-cis-vacc-11-enoyl-[acyl-carrier protein] | cytosol | 1.1.1.100 | NZ_CP004372_1_2314027_2314761 | -
3-hydroxyacyl-[acyl-carrier-protein] dehydratase (n-C18:1) | (R)-3-hydroxy-cis-vacc-11-enoyl-[acyl-carrier protein] => H2O + trans-3-cis-11-vacceoyl-[acyl-carrier protein] | cytosol | 4.2.1.59, 4.2.1.58, 4.2.1.60, 4.2.1.61 | - | -
enoyl-[acyl-carrier-protein] reductase (NADH) (n-C18:1) | H+ + NADH + trans-3-cis-11-vacceoyl-[acyl-carrier protein] <=> NAD + Octadecenoyl-ACP | cytosol | 1.3.1.9 | NZ_CP004372_1_2339154_2339912 or NZ_CP004372_1_2574531_2573767 | -
b-ketoacyl synthetase (Iso-C14:0) | 12 H+ + 8 NADPH + 4 Malonyl-acyl-carrierprotein- + Iso-C6:0 ACP => 4 H2O + 4 CO2 + 8 NADP + 4 ACP + Iso-C14:0 ACP | cytosol | 2.3.1.179, 2.3.1.41 | NZ_CP004372_1_2315392_2316636 or NZ_CP004372_1_2337921_2339135 or NZ_CP004372_1_2865011_2863818 | -
b-ketoacyl synthetase (Iso-C15:0) | 12 H+ + 8 NADPH + 4 Malonyl-acyl-carrierprotein- + Iso-C7:0 ACP => 4 H2O + 4 CO2 + 8 NADP + 4 ACP + iso-C15:0 ACP | cytosol | 2.3.1.179, 2.3.1.41 | NZ_CP004372_1_2315392_2316636 or NZ_CP004372_1_2337921_2339135 or NZ_CP004372_1_2865011_2863818 | -
b-ketoacyl synthetase (C15:0) | 15 H+ + 10 NADPH + 5 Malonyl-acyl-carrierprotein- + Fatty Acid (n-C5:0 ACP) => 5 H2O + 5 CO2 + 10 NADP + 5 ACP + pentadecanoyl-ACP (n-C15:0ACP) | cytosol | 2.3.1.179, 2.3.1.41 | NZ_CP004372_1_2315392_2316636 or NZ_CP004372_1_2337921_2339135 or NZ_CP004372_1_2865011_2863818 | -
b-ketoacyl synthetase (Iso-C16:0) | 15 H+ + 10 NADPH + 5 Malonyl-acyl-carrierprotein- + Iso-C6:0 ACP => 5 H2O + 5 CO2 + 10 NADP + 5 ACP + Iso-C16:0 ACP | cytosol | 2.3.1.179, 2.3.1.41 | NZ_CP004372_1_2315392_2316636 or NZ_CP004372_1_2337921_2339135 or NZ_CP004372_1_2865011_2863818 | -
b-ketoacyl synthetase (C17:0) | 18 H+ + 12 NADPH + 6 Malonyl-acyl-carrierprotein- + Fatty Acid (n-C5:0 ACP) => 6 H2O + 6 CO2 + 12 NADP + 6 ACP + heptadecanoyl-ACP (n-C17:0ACP) | cytosol | 2.3.1.179, 2.3.1.41 | NZ_CP004372_1_2315392_2316636 or NZ_CP004372_1_2337921_2339135 or NZ_CP004372_1_2865011_2863818 | -
MALONYL-ACPDECARBOX-RXN | H+ + Malonyl-acyl-carrierprotein- => CO2 + Acetyl-ACP | cytosol | 2.3.1.179, 2.3.1.41 | NZ_CP004372_1_2315392_2316636 or NZ_CP004372_1_2337921_2339135 or NZ_CP004372_1_2865011_2863818 | -
Acyl-[acyl-carrier-protein]:malonyl-[acyl-carrier-protein] C-acyltransferase (decarboxylating) | H+ + Malonyl-acyl-carrierprotein- + Acetyl-ACP => CO2 + Acetoacetyl-ACP + ACP | cytosol | 2.3.1.179, 2.3.1.41 | NZ_CP004372_1_2315392_2316636 or NZ_CP004372_1_2337921_2339135 or NZ_CP004372_1_2444544_2443573 or NZ_CP004372_1_2865011_2863818 or NZ_CP004372_1_564918_566282 or NZ_CP004372_1_686405_685023 | -